One subsystem of blankName (saracardoso/Metabolic_Models), a genome-scale metabolic model of Homo sapiens: 572 reactions and 55 genes (part 1 of 4).

- 1'-OH-midazolam-glucuronide [extracellular] => 1'-OH-midazolam-glucuronide [cytosol]. uptake of 1-OH-midazolam-glucuronide into hepatocytes, no gene assigned. PMID 17498391. Closed in the default model.
- 2 CoA + 2 FAD + 2 H2O + 2 NAD+ + 3'-S-hydroxy-pravastatin-CoA => 2 acetyl-CoA + 2 FADH2 + 2 H+ + 2 NADH + O2 + 3'-S-hydroxy-pravastatin-tetranor-CoA in the mitochondria. beta oxidation of 3-S-hydroxy-pravastatin-CoA to tatranor-CoA derivative in hepatocytes, mitochondria (EC 1.3.99.-, 4.2.1.17, 1.1.1.211, 2.3.1.16), encoded by ACADVL or HADHA or HADHB. PMID 1680649.
- 3'-S-hydroxy-pravastatin-tetranor-CoA [mitochondria] <=> 3'-S-hydroxy-pravastatin-tetranor-CoA [cytosol]. 3HPVSTETCOAitm, no gene assigned.
- H2O + 3'-S-hydroxy-pravastatin-tetranor-CoA => CoA + H+ + 3'-S-hydroxy-pravastatin-tetranor in the cytosol. 3HPVSTEThc, no gene assigned.
- ATP [cytosol] + H2O [cytosol] + 3'-S-hydroxy-pravastatin-tetranor [cytosol] => ADP [cytosol] + H+ [cytosol] + Pi [cytosol] + 3'-S-hydroxy-pravastatin-tetranor [extracellular]. efflux of 3-S-hydroxy-pravastatin-tetranor into bile, encoded by ABCC2 or ABCB11 or ABCG2. PMID 16714062, 17177112. Closed in the default model.
- 3'-S-hydroxy-pravastatin-tetranor [cytosol] <=> 3'-S-hydroxy-pravastatin-tetranor [extracellular]. exit of 3-S-hydroxy-pravastatin-tetranor into hepatic vein, no gene assigned. PMID 1680649, 11192473, 9804052, 16714062, 18563955.
- SAM + 3-hydroxy-acetaminophen => H+ + SAH + 3-methoxy-acetaminophen in the cytosol. formation of 3-methoxy-acetaminophen in hepatocytes, no gene assigned. PMID 6705983, 3936286, 12418493. Closed in the default model.
- PAPS + SAH + 3-methoxy-acetaminophen => PAP + SAM + sulphate-conjugate-3-methoxy-acetaminophen in the cytosol. sulphation of 3-methoxy-acetaminophen in hepatocytes, no gene assigned. PMID 1026559, 11215692. Closed in the default model.
- ATP [cytosol] + H2O [cytosol] + sulphate-conjugate-3-methoxy-acetaminophen [cytosol] => ADP [cytosol] + H+ [cytosol] + Pi [cytosol] + sulphate-conjugate-3-methoxy-acetaminophen [extracellular]. efflux of sulphate-conjugate-3-methoxy-acetaminophen into hepatic vein, no gene assigned. PMID 1026559, 11215692. Closed in the default model.
- 3-methoxy-acetaminophen [cytosol] => 3-methoxy-acetaminophen [endoplasmic reticulum]. 3MEACMPitr, no gene assigned. Closed in the default model.
- SAH + UDP-glucuronate + 3-methoxy-acetaminophen => SAM + UDP + glucuronide-conjugate of 3-methoxy-acetaminophen in the endoplasmic reticulum. glucuronidation of 3-methoxy-acetaminophen in hepatocytes (EC 2.4.1.17), encoded by UGT1A6 or UGT1A9 or UGT1A1. PMID 1026559, 11215692. Closed in the default model.
- ATP [cytosol] + H2O [cytosol] + 3-hydroxy-acetaminophen [cytosol] => ADP [cytosol] + H+ [cytosol] + Pi [cytosol] + 3-hydroxy-acetaminophen [extracellular]. efflux of 3-OH-acetaminophen into hepatic vein, no gene assigned. PMID 1026559, 11215692. Closed in the default model.
- H+ + NADPH + O2 + 3-alpha-iso-pravastatin => H2O + NADP+ + 5,6-epoxy-3-alpha-iso-pravastatin in the endoplasmic reticulum. oxidation of 3-alpha-iso-pravastatin to 5,6-epoxy-3-alpha-iso-pravastatin in hepatocytes (EC 1.14.13.-), encoded by CYP3A4. PMID 9929499, 1680649, 9804052, 11192474. Closed in the default model.
- 5,6-epoxy-3-alpha-iso-pravastatin [endoplasmic reticulum] => 5,6-epoxy-3-alpha-iso-pravastatin [cytosol]. 56EPPVSitr, no gene assigned. Closed in the default model.
- ATP [cytosol] + H2O [cytosol] + 5,6-epoxy-3-alpha-iso-pravastatin [cytosol] => ADP [cytosol] + H+ [cytosol] + Pi [cytosol] + 5,6-epoxy-3-alpha-iso-pravastatin [extracellular]. efflux of 5,6-epoxy-3-alpha-iso-pravastatin into bile, encoded by ABCC2 or ABCB11 or ABCG2. PMID 16714062, 17177112. Closed in the default model.
- 5,6-epoxy-3-alpha-iso-pravastatin [cytosol] => 5,6-epoxy-3-alpha-iso-pravastatin [extracellular]. exit of 5,6-epoxy-3-alpha-iso-pravastatin into hepatic vein, no gene assigned. PMID 1680649, 11192473, 9804052, 16714062, 18563955. Closed in the default model.
- 5-hydroxy-fluvastatin-glucuronide [cytosol] => 5-hydroxy-fluvastatin-glucuronide [extracellular]. exit of 5-hydroxy-fluvastatin-glucuronide into hepatic vein for excretion in urine, no gene assigned. PMID 8104114, 11368292. Closed in the default model.
- H2O + 6'-beta-carboxy-simvastatin-lactone form => H+ + 6'-beta-carboxy-simvastatin-acid form in the cytosol. conversion of 6-beta-carboxy simvastatin lactone to acid form (EC 3.1.1.2), encoded by PON3. PMID 1976071, 9321523. Closed in the default model.
- ATP [cytosol] + H2O [cytosol] + 6'-beta-carboxy-simvastatin-acid form [cytosol] => ADP [cytosol] + H+ [cytosol] + Pi [cytosol] + 6'-beta-carboxy-simvastatin-acid form [extracellular]. efflux of 6-beta-carboxy-simvastatin-acid form into bile, no gene assigned. Closed in the default model.
- 6'-beta-hydroxy-lovastatin lactone form [extracellular] <=> 6'-beta-hydroxy-lovastatin lactone form [cytosol]. uptake of 6-beta-hydroxy-lovastatin by hepatocytes, no gene assigned. PMID 16714062, 19785645.
- H2O + 6'-beta-hydroxy-lovastatin lactone form => H+ + 6'-beta-hydroxy-lovastatin-acid form in the cytosol. conversion of lactone form of 6-beta-hydroxy-lovastatin to acid form (EC 3.1.1.2), encoded by PON3. PMID 7905377. Closed in the default model.
- 6'-beta-hydroxy-lovastatin-acid form => 3'-hydroxy-iso-delta-4',5'-hydroxy acid form of lovastatin in the cytosol. acid catalyzed rearrangement of 6-beta-hydroxy-lovastatin-acid form, no gene assigned. PMID 7905377.
- ATP [cytosol] + H2O [cytosol] + 3'-hydroxy-iso-delta-4',5'-hydroxy acid form of lovastatin [cytosol] => ADP [cytosol] + H+ [cytosol] + Pi [cytosol] + 3'-hydroxy-iso-delta-4',5'-hydroxy acid form of lovastatin [extracellular]. release of 3-hydroxy-iso-delta-4,5-hydroxy acid form of lovastatin into bile, encoded by ABCB1.
- 6'-beta-hydroxy-lovastatin-acid form [endoplasmic reticulum] <=> 6'-beta-hydroxy-lovastatin-acid form [cytosol]. 6HLVSTACIDitr, no gene assigned.
- 6'-beta-hydroxy-lovastatin lactone form [endoplasmic reticulum] <=> 6'-beta-hydroxy-lovastatin lactone form [cytosol]. 6HLVSTitr, no gene assigned.
- H2O + 6'-beta-hydroxy-methyl-simvastatin-lactone form => H+ + 6'-beta-hydroxy-methyl-simvastatin-acid form in the cytosol. conversion of 6-beta-hydroxy-methyl simvastatin lactone to acid form (EC 3.1.1.2), encoded by PON3. PMID 1976071, 9321523. Closed in the default model.
- ATP [cytosol] + H2O [cytosol] + 6'-beta-hydroxy-methyl-simvastatin-acid form [cytosol] => ADP [cytosol] + H+ [cytosol] + Pi [cytosol] + 6'-beta-hydroxy-methyl-simvastatin-acid form [extracellular]. efflux of 6-beta-hydroxy-methyl-simvastatin-acid into bile, no gene assigned. Closed in the default model.
- 6'-exomethylene-lovastatin lactone form [extracellular] <=> 6'-exomethylene-lovastatin lactone form [cytosol]. uptake of 6-exomethylene-lovastatin by hepatocytes, no gene assigned. PMID 16714062, 19785645.
- H2O + 6'-exomethylene-lovastatin lactone form => H+ + 6'-exomethylene-lovastatin-acid form in the cytosol. conversion of lactone form of 6-exomethylene-lovastatin to acid form (EC 3.1.1.2), encoded by PON3. PMID 9929499, 15772423, 1929403. Closed in the default model.
- ATP [cytosol] + H2O [cytosol] + 6'-exomethylene-lovastatin-acid form [cytosol] => ADP [cytosol] + H+ [cytosol] + Pi [cytosol] + 6'-exomethylene-lovastatin-acid form [extracellular]. release of 6-exomethylene-lovastatin-acid form into bile, encoded by ABCB1.
- 6'-exomethylene-lovastatin-acid form [endoplasmic reticulum] <=> 6'-exomethylene-lovastatin-acid form [cytosol]. 6MELVACIDitr, no gene assigned.
- 6'-exomethylene-lovastatin lactone form [endoplasmic reticulum] <=> 6'-exomethylene-lovastatin lactone form [cytosol]. 6MELVSTitr, no gene assigned.
- 6-hydroxy-fluvastatin-glucuronide [cytosol] => 6-hydroxy-fluvastatin-glucuronide [extracellular]. exit of 6-hydroxy-fluvastatin-glucuronide into hepatic vein for excretion in urine, no gene assigned. PMID 8104114, 11368292. Closed in the default model.
- ATP [cytosol] + H2O [cytosol] + 6-hydroxy-fluvastatin [cytosol] => ADP [cytosol] + H+ [cytosol] + Pi [cytosol] + 6-hydroxy-fluvastatin [extracellular]. efflux of 6-hydroxy-fluvastatin into bile for excretion into faeces, no gene assigned. Closed in the default model.
- H+ + NADPH + O2 + 3-alpha-iso-pravastatin => H2O + NADP+ + 7-hydroxy-3-alpha-iso-pravastatin in the endoplasmic reticulum. oxidation of 3-alpha-iso-pravastatin to 7-hydroxy-3-alpha-iso-pravastatin in hepatocytes (EC 1.14.13.-), encoded by CYP3A4. PMID 9929499, 1680649, 9804052, 11192474. Closed in the default model.
- 7-hydroxy-3-alpha-iso-pravastatin [endoplasmic reticulum] => 7-hydroxy-3-alpha-iso-pravastatin [cytosol]. 7HPVSitr, no gene assigned. Closed in the default model.
- ATP [cytosol] + H2O [cytosol] + 7-hydroxy-3-alpha-iso-pravastatin [cytosol] => ADP [cytosol] + H+ [cytosol] + Pi [cytosol] + 7-hydroxy-3-alpha-iso-pravastatin [extracellular]. efflux of 7-hydroxy-3-alpha-iso-pravastatin into bile, encoded by ABCC2 or ABCB11 or ABCG2. PMID 16714062, 17177112. Closed in the default model.
- 7-hydroxy-3-alpha-iso-pravastatin [cytosol] => 7-hydroxy-3-alpha-iso-pravastatin [extracellular]. exit of 7-hydroxy-3-alpha-iso-pravastatin into hepatic vein, no gene assigned. PMID 1680649, 11192473, 9804052, 16714062, 18563955. Closed in the default model.
- H+ [extracellular] + allopurinol [extracellular] => H+ [cytosol] + allopurinol [cytosol]. uptake of allopurinol by the enterocytes, encoded by SLC28A3. PMID 17655371.
- H2O + O2 + allopurinol => H2O2 + oxypurinol in the cytosol. oxidation of allopurinol to oxypurinol in hepatocytes (EC 1.17.3.2, 1.2.3.1), encoded by AOX1 or XDH. PMID 17655371.
- oxypurinol + udp-ribose => H+ + UDP + oxypurinol-1-riboside in the cytosol. conjugation of oxypurinol to oxypurinol-1-riboside, no gene assigned. PMID 17655371. Closed in the default model.
- oxypurinol-1-riboside [cytosol] => oxypurinol-1-riboside [extracellular]. release of oxypurinol-1-riboside into hepatic vein, no gene assigned. PMID 17655371. Closed in the default model.
- oxypurinol + udp-ribose => H+ + UDP + oxypurinol-7-riboside in the cytosol. conjugation of oxypurinol to oxypurinol-7-riboside, no gene assigned. PMID 17655371. Closed in the default model.
- oxypurinol-7-riboside [cytosol] => oxypurinol-7-riboside [extracellular]. release of oxypurinol-7-riboside into hepatic vein, no gene assigned. PMID 17655371. Closed in the default model.
- H+ [cytosol] + oxypurinol [cytosol] <=> H+ [extracellular] + oxypurinol [extracellular]. release of oxypurinol into portal blood, no gene assigned. PMID 17655371.
- oxypurinol [extracellular] => oxypurinol [cytosol]. uptake of oxypurinol by hepatocytes, encoded by SLC22A7. PMID 17655371. Closed in the default model.
- allopurinol [extracellular] <=> allopurinol [cytosol]. uptake of allopurinol by the hepatocytes, encoded by SLC22A7. PMID 17655371.
- Na+ [extracellular] + allopurinol [extracellular] => Na+ [cytosol] + allopurinol [cytosol]. uptake of allopurinol by the enterocytes, encoded by SLC28A2 or SLC28A1 or SLC28A3. PMID 14625347, 17722647.
- AM1Ac (cyclosporine) [cytosol] => AM1Ac (cyclosporine) [extracellular]. efflux of AM1Ac-cyclosporine into hepatic vein, no gene assigned. PMID 1788988, 8361996, 8595701, 3276417. Closed in the default model.
- ATP [cytosol] + H2O [cytosol] + AM1c-glucuronide (cyclosporine) [cytosol] => ADP [cytosol] + H+ [cytosol] + Pi [cytosol] + AM1c-glucuronide (cyclosporine) [extracellular]. efflux of AM1c-glucuronide into bile, no gene assigned. PMID 8361996, 8595701, 3276417, 1788988. Closed in the default model.
- S-carboxy ibuprofen glucuronide [cytosol] => S-carboxy ibuprofen glucuronide [extracellular]. release of S-carboxy ibuprofen glucuronide into hepatic vein, no gene assigned. PMID 9515184. Closed in the default model.
- H+ + H2O + SAH + cerivastatin-M31 => SAM + cerivastatin-M23 in the cytosol. de-lactonization of cerivastatin-M31 to cerivastatin-M23 in hepatocytes, no gene assigned. PMID 9172950, 11950779, 15801541. Closed in the default model.
- ATP [cytosol] + H2O [cytosol] + cerivastatin-M23 [cytosol] => ADP [cytosol] + H+ [cytosol] + Pi [cytosol] + cerivastatin-M23 [extracellular]. efflux of cerivastatin-M23 into bile, encoded by ABCG2. Closed in the default model.
- cerivastatin-M23 [cytosol] => cerivastatin-M23 [extracellular]. exit of cerivastatin-M23 into hepatic vein, no gene assigned. PMID 10976657. Closed in the default model.
- deoxy-fluvastatin-dinor [cytosol] => deoxy-fluvastatin-dinor [extracellular]. exit of deoxy-fluvastatin-dinor into hepatic vein for excretion in urine, no gene assigned. PMID 8104114, 11368292. Closed in the default model.
- ATP [cytosol] + H2O [cytosol] + N-desisopropyl-fluvastatin [cytosol] => ADP [cytosol] + H+ [cytosol] + Pi [cytosol] + N-desisopropyl-fluvastatin [extracellular]. efflux of N-desisopropyl-fluvastatin into bile for excretion into faeces, no gene assigned. Closed in the default model.
- ATP [cytosol] + H2O [cytosol] + 31-O-Desmethyl,19-Hydroxy,37, 39-Epoxy-tacrolimus [cytosol] => ADP [cytosol] + H+ [cytosol] + Pi [cytosol] + 31-O-Desmethyl,19-Hydroxy,37, 39-Epoxy-tacrolimus [extracellular]. efflux of 31-O-Desmethyl,19-Hydroxy,37, 39-Epoxy-tacrolimus into bile, no gene assigned. PMID 10348790, 17965516, 12190331, 7534100. Closed in the default model.
- 31-O-Desmethyl,19-Hydroxy,37, 39-Epoxy-tacrolimus [cytosol] => 31-O-Desmethyl,19-Hydroxy,37, 39-Epoxy-tacrolimus [extracellular]. exit of 31-O-Desmethyl,19-Hydroxy,37, 39-Epoxy-tacrolimus into hepatic vein, no gene assigned. PMID 10348790, 17965516, 12190331, 7534100. Closed in the default model.
- des-isopropyl-dihydro-fluvastatin-tetranor-glucuronide [cytosol] => des-isopropyl-dihydro-fluvastatin-tetranor-glucuronide [extracellular]. exit of des-isopropyl-dihydro-fluvastatin-tetranor-glucuronide into hepatic vein for excretion in urine, no gene assigned. PMID 8104114, 11368292. Closed in the default model.
- des-isopropyl-dihydro-fluvastatin-tetranor [cytosol] => des-isopropyl-dihydro-fluvastatin-tetranor [extracellular]. exit of des-isopropyl-dihydro-fluvastatin-tetranor into hepatic vein for excretion in urine, no gene assigned. PMID 8104114, 11368292. Closed in the default model.
- ATP [cytosol] + H2O [cytosol] + glucuronide-conjugate of 3-methoxy-acetaminophen [cytosol] => ADP [cytosol] + H+ [cytosol] + Pi [cytosol] + glucuronide-conjugate of 3-methoxy-acetaminophen [extracellular]. efflux of glucuronide-conjugate of 3-methoxy-acetaminophen into hepatic vein, no gene assigned. PMID 1026559, 11215692. Closed in the default model.
- ATP [cytosol] + H2O [cytosol] + glucuronide-thiomethyl-acetaminophen conjugate [cytosol] => ADP [cytosol] + H+ [cytosol] + Pi [cytosol] + glucuronide-thiomethyl-acetaminophen conjugate [extracellular]. efflux of glucuronide-thiomethyl-acetaminophen conjugate into hepatic vein, no gene assigned. PMID 1026559, 11215692. Closed in the default model.
- urate [cytosol] + ibuprofen-R [extracellular] => urate [extracellular] + ibuprofen-R [cytosol]. uptake of ibuprofen-R into hepatocytes, no gene assigned. PMID 9918568, 21389119, 10462545, 18309312, 12883891. Closed in the default model.
- ATP + CoA + ibuprofen-R => AMP + PPi + ibuprofen-CoA-R form in the cytosol. thioesterification of ibuprofen_R in hepatocytes (EC 6.2.1.3), encoded by ACSL1. PMID 10725307, 1859831, 8381432, 18988084.
- ibuprofen-CoA-R form <=> ibuprofen-CoA-S form in the cytosol. chiral conversion of R to S form of iburpofen in hepatocytes (EC 5.1.99.4), encoded by AMACR. PMID 8381432, 19949916.
- H2O + ibuprofen-CoA-S form => CoA + H+ + ibuprofen-S in the cytosol. hydrolysis of ibuprofen-CoA in hepatocytes (EC 3.1.2.2, 3.1.2.27, 3.1.2.-), encoded by ACOT8 or ACOT2 or ACOT11 or ACOT4. PMID 9299485. Closed in the default model.
- ATP [cytosol] + H2O [cytosol] + ibuprofen-S [cytosol] => ADP [cytosol] + H+ [cytosol] + Pi [cytosol] + ibuprofen-S [extracellular]. biliary excretion of ibuprofen from hepatocytes, no gene assigned. PMID 20032540. Closed in the default model.
- urate [cytosol] + ibuprofen-S [extracellular] => urate [extracellular] + ibuprofen-S [cytosol]. uptake of ibuprofen-S into hepatocytes, no gene assigned. PMID 9918568, 21389119, 10462545, 18309312, 12883891. Closed in the default model.
- ibuprofen-S [cytosol] => ibuprofen-S [endoplasmic reticulum]. IBUP_Sitr, no gene assigned. Closed in the default model.
- UDP-glucuronate + ibuprofen-S => UDP + ibuprofen acyl glucuronide in the endoplasmic reticulum. glucuronidation of ibuprofen in hepatocytes (EC 2.4.1.17), encoded by UGT2B7 or UGT1A9 or UGT1A3. PMID 21862693, 11154740, 10836148, 20926620. Closed in the default model.
- ibuprofen acyl glucuronide [endoplasmic reticulum] => ibuprofen acyl glucuronide [cytosol]. IBUPGLUCitr, no gene assigned. Closed in the default model.
- ATP [cytosol] + H2O [cytosol] + ibuprofen acyl glucuronide [cytosol] => ADP [cytosol] + H+ [cytosol] + Pi [cytosol] + ibuprofen acyl glucuronide [extracellular]. release of iboprofen acyl glucuronides into the portal blood, no gene assigned. PMID 19889793. Closed in the default model.
- ibuprofen acyl glucuronide [extracellular] => ibuprofen acyl glucuronide [cytosol]. uptake of ibuprofen acyl glucuronide into hepatocytes, no gene assigned. Closed in the default model.
- H+ + NADPH + O2 + ibuprofen-S => H2O + NADP+ + 1-hydroxy S-ibuprofen in the endoplasmic reticulum. oxidation of S-ibuprofen to 1-hydroxy ibuprofen (EC 1.14.13.-), encoded by CYP2C9. PMID 12296989. Closed in the default model.
- UDP-glucuronate + 1-hydroxy S-ibuprofen => UDP + 1-hydroxy S-ibuprofen-glucuronide in the endoplasmic reticulum. glucuronidation of 1-hydroxy ibuprofen (EC 2.4.1.17), encoded by UGT2B7 or UGT1A9 or UGT1A3. PMID 9515184. Closed in the default model.
- 1-hydroxy S-ibuprofen-glucuronide [endoplasmic reticulum] => 1-hydroxy S-ibuprofen-glucuronide [cytosol]. 1HIBUPGLUitr, no gene assigned. Closed in the default model.
- 1-hydroxy S-ibuprofen-glucuronide [cytosol] => 1-hydroxy S-ibuprofen-glucuronide [extracellular]. release of 1-hydroxy S-ibuprofen-glucuronide into hepatic vein, no gene assigned. PMID 9515184. Closed in the default model.
- 1-hydroxy S-ibuprofen [endoplasmic reticulum] => 1-hydroxy S-ibuprofen [cytosol]. 1HIBUP_Sitr, no gene assigned. Closed in the default model.
- 1-hydroxy S-ibuprofen [cytosol] => 1-hydroxy S-ibuprofen [extracellular]. release of 1-hydroxy-ibuprofen into hepatic vein, no gene assigned. PMID 9515184. Closed in the default model.
- H+ + NADPH + O2 + ibuprofen-S => H2O + NADP+ + 2-hydroxy-S-ibuprofen in the endoplasmic reticulum. oxidation of S-ibuprofen to 2-hydroxy-ibuprofen in heaptocytes (EC 1.14.13.-, 1.14.14.1), encoded by CYP2C9 or CYP2C8 or CYP3A4 or CYP2C19. PMID 9296349, 12296989, 18787056. Closed in the default model.
- UDP-glucuronate + 2-hydroxy-S-ibuprofen => UDP + 2-hydroxy S-ibuprofen-glucuronide in the endoplasmic reticulum. glucuronidation of S-2-hydroxy ibuprofen (EC 2.4.1.17), encoded by UGT2B7 or UGT1A9 or UGT1A3. PMID 9515184. Closed in the default model.
- 2-hydroxy S-ibuprofen-glucuronide [endoplasmic reticulum] => 2-hydroxy S-ibuprofen-glucuronide [cytosol]. 2HIBUPGLUC_Sitr, no gene assigned. Closed in the default model.
- 2-hydroxy S-ibuprofen-glucuronide [cytosol] => 2-hydroxy S-ibuprofen-glucuronide [extracellular]. release of 2-hydroxy S-ibuprofen-glucuronide into hepatic vein, no gene assigned. PMID 9515184. Closed in the default model.
- 2-hydroxy-S-ibuprofen [endoplasmic reticulum] => 2-hydroxy-S-ibuprofen [cytosol]. 2HIBUP_Sitr, no gene assigned. Closed in the default model.
- 2-hydroxy-S-ibuprofen [cytosol] => 2-hydroxy-S-ibuprofen [extracellular]. release of S-2-hydroxy-ibuprofen into hepatic vein, no gene assigned. PMID 9515184. Closed in the default model.
- H+ + NADPH + O2 + ibuprofen-S => H2O + NADP+ + 3-hydroxy S-ibuprofen in the endoplasmic reticulum. oxidation of S-ibuprofen to 3-hydroxy-ibuprofen in heaptocytes (EC 1.14.13.-, 1.14.14.1), encoded by CYP2C9 or CYP2C8 or CYP3A4 or CYP2C19. PMID 9296349, 18787056. Closed in the default model.
- UDP-glucuronate + 3-hydroxy S-ibuprofen => UDP + 3-hydroxy S-ibuprofen-glucuronide in the endoplasmic reticulum. glucuronidation of S-3-hydroxy ibuprofen (EC 2.4.1.17), encoded by UGT2B7 or UGT1A9 or UGT1A3. PMID 9515184. Closed in the default model.
- 3-hydroxy S-ibuprofen-glucuronide [endoplasmic reticulum] => 3-hydroxy S-ibuprofen-glucuronide [cytosol]. 3HIBUPGLUC_Sitr, no gene assigned. Closed in the default model.
- 3-hydroxy S-ibuprofen-glucuronide [cytosol] => 3-hydroxy S-ibuprofen-glucuronide [extracellular]. release of 3-hydroxy S-ibuprofen-glucuronide into hepatic vein, no gene assigned. PMID 9515184. Closed in the default model.
- 3-hydroxy S-ibuprofen [endoplasmic reticulum] => 3-hydroxy S-ibuprofen [cytosol]. 3HIBUP_Sitr, no gene assigned. Closed in the default model.
- 3-hydroxy S-ibuprofen [cytosol] => 3-hydroxy S-ibuprofen [extracellular]. release of S-3-hydroxy-ibuprofen into hepatic vein, no gene assigned. PMID 9515184. Closed in the default model.
- O2 + 3-hydroxy S-ibuprofen => H+ + H2O + S-carboxy ibuprofen in the cytosol. oxidation of S-3-hydroxy ibuprofen to S-carboxy ibuprofen (EC 1.14.13.-), encoded by CYP2C9. PMID 9515184, 12296989, 9296349. Closed in the default model.
- S-carboxy ibuprofen [cytosol] => S-carboxy ibuprofen [extracellular]. release of S-carboxy ibuprofen into hepatic vein, no gene assigned. PMID 9515184. Closed in the default model.
- S-carboxy ibuprofen [cytosol] => S-carboxy ibuprofen [endoplasmic reticulum]. CARIBUP_Sitr, no gene assigned. Closed in the default model.
- UDP-glucuronate + S-carboxy ibuprofen => UDP + S-carboxy ibuprofen glucuronide in the endoplasmic reticulum. glucuronidation of S-carboxy ibuprofen (EC 2.4.1.17), encoded by UGT2B7 or UGT1A9 or UGT1A3. PMID 9515184. Closed in the default model.
- ibuprofen-S [extracellular] => ibuprofen-S [cytosol]. passive diffusion of ibuprofen_S, no gene assigned. PMID 20726987. Closed in the default model.
- taurine + ibuprofen-CoA-S form => CoA + H+ + taurine conjugate of S-ibuprofen in the cytosol. taurine conjugation of S-ibuprofen, no gene assigned.
- taurine conjugate of S-ibuprofen [cytosol] <=> taurine conjugate of S-ibuprofen [extracellular]. release of taurine conjugate of S-ibuprofen into hepatic vein, no gene assigned. PMID 9515184.
- ibuprofen-R [extracellular] <=> ibuprofen-R [cytosol]. passive diffusion of ibuprofen_R, no gene assigned. PMID 20726987.
- ibuprofen-R [cytosol] => ibuprofen-R [endoplasmic reticulum]. IBUP_Ritr, no gene assigned. Closed in the default model.
- H+ + NADPH + O2 + ibuprofen-R => H2O + NADP+ + 2-hydroxy-R-ibuprofen in the endoplasmic reticulum. oxidation of R-ibuprofen to 2-hydroxy-ibuprofen in heaptocytes (EC 1.14.13.-, 1.14.14.1), encoded by CYP2C9 or CYP2C8 or CYP3A4 or CYP2C19. PMID 9296349, 18787056. Closed in the default model.
- 2-hydroxy-R-ibuprofen [endoplasmic reticulum] => 2-hydroxy-R-ibuprofen [cytosol]. 2HIBUP_Ritr, no gene assigned. Closed in the default model.
- 2-hydroxy-R-ibuprofen [cytosol] => 2-hydroxy-R-ibuprofen [extracellular]. release of R-2-hydroxy-ibuprofen into hepatic vein, no gene assigned. PMID 9515184. Closed in the default model.
- H+ + NADPH + O2 + ibuprofen-R => H2O + NADP+ + 3-hydroxy R-ibuprofen in the endoplasmic reticulum. oxidation of R-ibuprofen to 3-hydroxy-ibuprofen in heaptocytes (EC 1.14.13.-, 1.14.14.1), encoded by CYP2C9 or CYP2C8 or CYP3A4 or CYP2C19. PMID 9296349, 18787056. Closed in the default model.
- 3-hydroxy R-ibuprofen [endoplasmic reticulum] => 3-hydroxy R-ibuprofen [cytosol]. 3HIBUP_Ritr, no gene assigned. Closed in the default model.
- 3-hydroxy R-ibuprofen [cytosol] => 3-hydroxy R-ibuprofen [extracellular]. release of R-3-hydroxy-ibuprofen into hepatic vein, no gene assigned. PMID 9515184. Closed in the default model.
- O2 + 3-hydroxy R-ibuprofen => H+ + H2O + R-carboxy ibuprofen in the cytosol. oxidation of R-3-hydroxy ibuprofen to R-carboxy ibuprofen (EC 1.14.13.-), encoded by CYP2C9. PMID 9515184, 12296989, 9296349. Closed in the default model.
- R-carboxy ibuprofen [cytosol] => R-carboxy ibuprofen [extracellular]. release of R-carboxy ibuprofen into hepatic vein, no gene assigned. PMID 9515184. Closed in the default model.
- Losartan-E3174/ losartan-M6 [extracellular] => Losartan-E3174/ losartan-M6 [cytosol]. uptake of Losartan-E3174 into hepatocytes via diffusion, no gene assigned. PMID 16029066. Closed in the default model.
- Losartan-N1-glucuronide [cytosol] => Losartan-N1-glucuronide [extracellular]. efflux of Losartan-N1-glucuronide into hepatic vein, no gene assigned. PMID 9918907, 16029066, 9518174, 1352222. Closed in the default model.
- Losartan-M1 [cytosol] => Losartan-M1 [extracellular]. efflux of Losartan-M1 into hepatic vein, no gene assigned. PMID 9918907, 16029066, 9518174, 1352222. Closed in the default model.
- Losartan-M2 [cytosol] => Losartan-M2 [extracellular]. efflux of Losartan-M2 into hepatic vein, no gene assigned. PMID 9918907, 16029066, 9518174, 1352222. Closed in the default model.
- Losartan-M4 (glucuronide derivative) [cytosol] => Losartan-M4 (glucuronide derivative) [extracellular]. efflux of Losartan-M4 (glucuronide derivative) into hepatic vein, no gene assigned. PMID 9918907, 16029066, 9518174, 1352222. Closed in the default model.
- Losartan-M5 [cytosol] => Losartan-M5 [extracellular]. efflux of Losartan-M5 into hepatic vein, no gene assigned. PMID 9918907, 16029066, 9518174, 1352222. Closed in the default model.
- Losartan-N2-glucuronide / Losartan-M7 [extracellular] => Losartan-N2-glucuronide / Losartan-M7 [cytosol]. uptake of Losartan-N2-glucuronide / Losartan-M7 into hepatocytes via diffusion, no gene assigned. PMID 16029066. Closed in the default model.
- ATP [cytosol] + H2O [cytosol] + N-desmethyl-rosuvastatin [cytosol] => ADP [cytosol] + H+ [cytosol] + Pi [cytosol] + N-desmethyl-rosuvastatin [extracellular]. efflux of N-desmethyl-rosuvastatin into bile, encoded by ABCG2. Closed in the default model.
- NADP+ + nifedipine => H+ + NADPH + Nitropyridine metabolite of nifedipine in the cytosol. oxidation of nifepine to nitropyridine metabolite in hepatocytes, no gene assigned. PMID 3203042, 12814972, 3609112. MetaNetX MNXR159779. Closed in the default model.
- Nitropyridine metabolite of nifedipine [cytosol] => Nitropyridine metabolite of nifedipine [extracellular]. exit of nitropyridine metabolite of nifedipine into portal vein, no gene assigned. PMID 3203042. Closed in the default model.
- Nitropyridine metabolite of nifedipine [cytosol] => Nitropyridine metabolite of nifedipine [endoplasmic reticulum]. NFDNPYitr, no gene assigned. Closed in the default model.
- SAH + Nitropyridine metabolite of nifedipine => SAM + acid metabolite of nifedipine in the endoplasmic reticulum. demethylation of nitropyridine metabolite of nifedipine in hepatocytes, no gene assigned. PMID 3203042, 12814972, 3609112. Closed in the default model.
- H+ + NADPH + O2 + acid metabolite of nifedipine => H2O + NADP+ + hydroxy metabolite of nifedipine in the endoplasmic reticulum. oxidation of acid metabolite of nifedipine in hepatocytes (EC 1.14.13.-, 1.14.14.1), encoded by CYP3A5 or CYP3A4. PMID 3203042, 12814972, 3609112.
- hydroxy metabolite of nifedipine [endoplasmic reticulum] <=> hydroxy metabolite of nifedipine [cytosol]. NFDOHitr, no gene assigned.
- H+ + hydroxy metabolite of nifedipine => H2O + lactone form of nifedipine in the cytosol. lactonization of hydroxy metabolite of nifedipine in hepatocytes, no gene assigned. PMID 3203042, 12814972, 3609112. Closed in the default model.
- lactone form of nifedipine [cytosol] => lactone form of nifedipine [extracellular]. exit of lactone form of nifedipine into portal vein, no gene assigned. PMID 3203042. Closed in the default model.
- hydroxy metabolite of nifedipine [cytosol] <=> hydroxy metabolite of nifedipine [extracellular]. exit of hydroxy metabolite of nifedipine into portal vein, no gene assigned. PMID 3203042.
- acid metabolite of nifedipine [endoplasmic reticulum] <=> acid metabolite of nifedipine [cytosol]. NFDACitr, no gene assigned.
- acid metabolite of nifedipine [cytosol] <=> acid metabolite of nifedipine [extracellular]. exit of acid metabolite of nifedipine into portal vein, no gene assigned. PMID 3203042.
- ATP [cytosol] + H2O [cytosol] + pitavastatin-M3 [cytosol] => ADP [cytosol] + H+ [cytosol] + Pi [cytosol] + pitavastatin-M3 [extracellular]. efflux of pitavastatin-M3 into bile, encoded by ABCG2. Closed in the default model.
- ATP [cytosol] + H2O [cytosol] + rosuvastatin-5S-lactone [cytosol] => ADP [cytosol] + H+ [cytosol] + Pi [cytosol] + rosuvastatin-5S-lactone [extracellular]. efflux of rosuvastatin-5S-lactone into bile, encoded by ABCG2. Closed in the default model.
- 2 H2O + rosuvastatin-5S-lactone => 2 H+ + rosuvastatin in the cytosol. conversion of lactone to open acid form of rosuvastatin (EC 3.1.1.81), encoded by PON3. PMID 14693307, 11256847, 22108655, 11950779, 15801541. Closed in the default model.
- ATP [cytosol] + H2O [cytosol] + rosuvastatin [cytosol] => ADP [cytosol] + H+ [cytosol] + Pi [cytosol] + rosuvastatin [extracellular]. efflux of rosuvastatin by BCRP from the enterocytes into lumen, encoded by ABCG2. Closed in the default model.
- HCO3- [cytosol] + rosuvastatin [extracellular] => HCO3- [extracellular] + rosuvastatin [cytosol]. uptake of rosuvastatin by enterocytes, encoded by SLCO1A2 or SLCO2B1. Closed in the default model.
- HCO3- [cytosol] + 2-hydroxy-atorvastatin-acid / ortho-hydroxy-atorvastatin acid [extracellular] <=> HCO3- [extracellular] + 2-hydroxy-atorvastatin-acid / ortho-hydroxy-atorvastatin acid [cytosol]. uptake of 2-hydroxy-atorvastatin-acid into hepatocytes, encoded by SLCO1B1 or SLCO2B1.
- HCO3- [cytosol] + 4-hydroxy-atorvastatin-acid / para-hydroxy-atorvastatin acid [extracellular] <=> HCO3- [extracellular] + 4-hydroxy-atorvastatin-acid / para-hydroxy-atorvastatin acid [cytosol]. uptake of 4-hydroxy-atorvastatin-acid into hepatocytes, encoded by SLCO1B1 or SLCO2B1.
- HCO3- [cytosol] + 4-hydroxy-atorvastatin-lactone / para-hydroxy-atorvastatin lactone [extracellular] <=> HCO3- [extracellular] + 4-hydroxy-atorvastatin-lactone / para-hydroxy-atorvastatin lactone [cytosol]. uptake of 4-hydroxy-atorvastatin-lactone into hepatocytes, encoded by SLCO1B1 or SLCO2B1.
- H2O + 4-hydroxy-atorvastatin-lactone / para-hydroxy-atorvastatin lactone => H+ + 4-hydroxy-atorvastatin-acid / para-hydroxy-atorvastatin acid in the cytosol. conversion of 4-hydroxy-atorvastatin-lactone to its acid form in hepatocytes (EC 3.1.1.2), encoded by PON3. PMID 11038166, 14531725, 11950779. Closed in the default model.
- ATP [cytosol] + H2O [cytosol] + 4-hydroxy-atorvastatin-acid / para-hydroxy-atorvastatin acid [cytosol] => ADP [cytosol] + H+ [cytosol] + Pi [cytosol] + 4-hydroxy-atorvastatin-acid / para-hydroxy-atorvastatin acid [extracellular]. efflux of 4-hydroxy-atorvastatin-acid into bile, encoded by ABCC2 or ABCB1. PMID 17470524, 16258024. Closed in the default model.
- 4-hydroxy-atorvastatin-acid / para-hydroxy-atorvastatin acid [cytosol] => 4-hydroxy-atorvastatin-acid / para-hydroxy-atorvastatin acid [extracellular]. efflux of 4-hydroxy-atorvastatin-acid into portal blood, no gene assigned. PMID 14531725, 9804052, 12036392, 18720283. Closed in the default model.
- ATP + 4-hydroxy-atorvastatin-acid / para-hydroxy-atorvastatin acid => AMP + PPi + 4-hydroxy-atorvastatin-lactone / para-hydroxy-atorvastatin lactone in the cytosol. conversion of 4-hydroxy-atorvastatin-lactone to its acid form in hepatocytes, no gene assigned. PMID 11038166, 14531725, 11950779. Closed in the default model.
- ATP [cytosol] + H2O [cytosol] + 4-hydroxy-atorvastatin-lactone / para-hydroxy-atorvastatin lactone [cytosol] => ADP [cytosol] + H+ [cytosol] + Pi [cytosol] + 4-hydroxy-atorvastatin-lactone / para-hydroxy-atorvastatin lactone [extracellular]. efflux of 4-hydroxy-atorvastatin-lactone into bile, encoded by ABCC2 or ABCB1. PMID 17470524, 16258024. Closed in the default model.
- 4-hydroxy-atorvastatin-lactone / para-hydroxy-atorvastatin lactone [cytosol] => 4-hydroxy-atorvastatin-lactone / para-hydroxy-atorvastatin lactone [extracellular]. efflux of 4-hydroxy-atorvastatin-lactone into portal blood, no gene assigned. PMID 14531725, 9804052, 12036392, 18720283. Closed in the default model.
- 4-hydroxy-atorvastatin-lactone / para-hydroxy-atorvastatin lactone [endoplasmic reticulum] <=> 4-hydroxy-atorvastatin-lactone / para-hydroxy-atorvastatin lactone [cytosol]. 4HATVLACitr, no gene assigned.

Subsystem: Drug metabolism